Mada106 (Talon-Jost/SynCom): unsaturated, even numbered fatty acid beta-oxidation
Organism: an organism or community that the file does not name
29 reactions and 3 genes.

1. 3-Hydroxypropionyl-CoA hydro-lyase, EC 4.2.1.17
   3-Hydroxypropanoyl-CoA <=> H2O + Acrylyl-CoA  (cytosol)
   Genes: gnl_DSMZ_unitig_0_quiver_consensus_41105_43258 or gnl_DSMZ_unitig_0_quiver_consensus_695741_694884

2. (S)-3-Hydroxybutanoyl-CoA 3-epimerase, EC 5.1.2.3
   (S)-3-Hydroxybutyryl-CoA <=> (R)-3-Hydroxybutanoyl-CoA  (cytosol)
   Genes: gnl_DSMZ_unitig_0_quiver_consensus_1412496_1410598 or gnl_DSMZ_unitig_0_quiver_consensus_41105_43258

3. 3-cis-Dodecenoyl-CoA delta3-cis-delta2-trans-isomerase, EC 5.3.3.8
   (3Z)-Dodecenoyl-CoA <=> H+ + (2E)-Dodecenoyl-CoA  (cytosol)
   Genes: gnl_DSMZ_unitig_0_quiver_consensus_41105_43258

4. (S)-3-Hydroxydodecanoyl-CoA hydro-lyase, EC 4.2.1.17
   (S)-3-Hydroxydodecanoyl-CoA <=> H2O + (2E)-Dodecenoyl-CoA  (cytosol)
   Genes: gnl_DSMZ_unitig_0_quiver_consensus_41105_43258

5. 3-Hydroxyisopentyl-CoA hydro-lyase, EC 4.2.1.17
   3-Hydroxyisovaleryl-CoA <=> H2O + H+ + Dimethylacryloyl-CoA  (cytosol)
   Genes: gnl_DSMZ_unitig_0_quiver_consensus_41105_43258

6. (2S,3S)-3-Hydroxy-2-methylbutanoyl-CoA hydro-liase, EC 4.2.1.17
   2-methyl-3-hydroxy-butyryl-CoA <=> H2O + Tiglyl-CoA  (cytosol)
   Genes: gnl_DSMZ_unitig_0_quiver_consensus_41105_43258

7. Enoyl-CoA-hydratase-1, EC 4.2.1.17
   H2O + H+ + Tiglyl-CoA <=> 3-Hydroxy-2-methyl-butyryl-CoA  (cytosol)
   Genes: gnl_DSMZ_unitig_0_quiver_consensus_41105_43258

8. (S)-3-Hydroxyisobutyryl-CoA hydro-lyase, EC 4.2.1.17
   H2O + Methacrylyl-CoA <=> (S)-3-Hydroxyisobutyryl-CoA  (cytosol)
   Genes: gnl_DSMZ_unitig_0_quiver_consensus_41105_43258

9. (S)-3-Hydroxyhexadecanoyl-CoA hydro-lyase, EC 4.2.1.17
   (S)-3-Hydroxyhexadecanoyl-CoA <=> H2O + (2E)-Hexadecenoyl-CoA  (cytosol)
   Genes: gnl_DSMZ_unitig_0_quiver_consensus_41105_43258

10. (S)-3-Hydroxytetradecanoyl-CoA hydro-lyase, EC 4.2.1.17
   (S)-3-Hydroxytetradecanoyl-CoA <=> H2O + (2E)-Tetradecenoyl-CoA  (cytosol)
   Genes: gnl_DSMZ_unitig_0_quiver_consensus_41105_43258

11. (S)-Hydroxydecanoyl-CoA hydro-lyase, EC 4.2.1.17
   (S)-Hydroxydecanoyl-CoA <=> H2O + (2E)-Decenoyl-CoA  (cytosol)
   Genes: gnl_DSMZ_unitig_0_quiver_consensus_41105_43258

12. (S)-Hydroxyoctanoyl-CoA hydro-lyase, EC 4.2.1.17
   (S)-Hydroxyoctanoyl-CoA <=> H2O + (2E)-Octenoyl-CoA  (cytosol)
   Genes: gnl_DSMZ_unitig_0_quiver_consensus_41105_43258

13. (S)-Hydroxyhexanoyl-CoA hydro-lyase, EC 4.2.1.17
   (S)-Hydroxyhexanoyl-CoA <=> H2O + (2E)-Hexenoyl-CoA  (cytosol)
   Genes: gnl_DSMZ_unitig_0_quiver_consensus_41105_43258

14. cis,cis-3,6-Dodecadienoyl-CoA delta3-cis-delta2-trans-isomerase, EC 5.3.3.8
   cis,cis-3,6-Dodecadienoyl-CoA <=> trans,cis-Lauro-2,6-dienoyl-CoA  (cytosol)
   Genes: gnl_DSMZ_unitig_0_quiver_consensus_41105_43258

15. cis-2-Methyl-5-isopropylhexa-2,5-dienoyl-CoA hydro-lyase, EC 4.2.1.17
   H2O + cis-2-Methyl-5-isopropylhexa-2,5-dienoyl-CoA <=> 3-Hydroxy-2,6-dimethyl-5-methylene-heptanoyl-CoA  (cytosol)
   Genes: gnl_DSMZ_unitig_0_quiver_consensus_41105_43258

16. trans-2-Methyl-5-isopropylhexa-2,5-dienoyl-CoA hydro-lyase, EC 4.2.1.17
   H2O + trans-2-Methyl-5-isopropylhexa-2,5-dienoyl-CoA <=> 3-Hydroxy-2,6-dimethyl-5-methylene-heptanoyl-CoA  (cytosol)
   Genes: gnl_DSMZ_unitig_0_quiver_consensus_41105_43258

17. (3S)-3-hydroxyacyl-CoA hydro-lyase, EC 4.2.1.17
   H2O + 5-Carboxy-2-pentenoyl-CoA <=> H+ + (3S)-3-Hydroxyadipyl-CoA  (cytosol)
   Genes: gnl_DSMZ_unitig_0_quiver_consensus_41105_43258

18. (3S)-3-Hydroxyacyl-CoA hydro-lyase, EC 4.2.1.17
   (S)-3-Hydroxyacyl-CoA <=> H2O + trans-2-Enoyl-CoA  (cytosol)
   Genes: gnl_DSMZ_unitig_0_quiver_consensus_41105_43258

19. (3R)-3-Hydroxyacyl-CoA hydro-lyase, EC 4.2.1.17
   (R)-3-Hydroxyacyl-CoA <=> H2O + cis-2,3-Dehydroacyl-CoA  (cytosol)
   Genes: gnl_DSMZ_unitig_0_quiver_consensus_41105_43258

20. (S)-3-Hydroxycapryloyl-CoA 3-epimerase, EC 5.1.2.3
   (S)-3-Hydroxycapryloyl-CoA <=> (R)-3-Hydroxycapryloyl-CoA  (cytosol)
   Genes: gnl_DSMZ_unitig_0_quiver_consensus_1412496_1410598 or gnl_DSMZ_unitig_0_quiver_consensus_41105_43258

21. rxn07679, EC 4.2.1.17
   3-Hydroxy-OPC8-CoA <=> H2O + trans-2-Enoyl-OPC8-CoA  (cytosol)
   Genes: gnl_DSMZ_unitig_0_quiver_consensus_41105_43258

22. rxn07683, EC 4.2.1.17
   3-Hydroxy-OPC6-CoA <=> H2O + trans-2-Enoyl-OPC6-CoA  (cytosol)
   Genes: gnl_DSMZ_unitig_0_quiver_consensus_41105_43258

23. rxn07687, EC 4.2.1.17
   3-Hydroxy-OPC4-CoA <=> H2O + trans-2-Enoyl-OPC4-CoA  (cytosol)
   Genes: gnl_DSMZ_unitig_0_quiver_consensus_41105_43258

24. 3-hydroxy-5-methylhex-4-enoyl-CoA hydro-lyase, EC 4.2.1.17
   H2O + (2E)-5-Methylhexa-2,4-dienoyl-CoA <=> 3-Hydroxy-5-methylhex-4-enoyl-CoA  (cytosol)
   Genes: gnl_DSMZ_unitig_0_quiver_consensus_41105_43258

25. 3-hydroxyacyl-CoA dehydratase (3-hydroxyoctadecanoyl-CoA), EC 4.2.1.17
   (S)-3-Hydroxyoctadecanoyl-CoA <=> H2O + (2E)-Octadecenoyl-CoA  (cytosol)
   Genes: gnl_DSMZ_unitig_0_quiver_consensus_41105_43258

26. hexadecenoyl-coa cis-trans isomerization, EC 5.3.3.8
   Hexadecenoyl-CoA => H+ + (2E)-Hexadecenoyl-CoA  (cytosol)
   Genes: gnl_DSMZ_unitig_0_quiver_consensus_41105_43258

27. Octadecenoyl-coa cis-trans isomerization, EC 5.3.3.8
   Octadecenoyl-CoA => (2E)-Octadecenoyl-CoA  (cytosol)
   Genes: gnl_DSMZ_unitig_0_quiver_consensus_41105_43258

28. tetradecenoyl-coa cis-trans isomerization, EC 5.3.3.8
   Tetradecenoyl-CoA => H+ + (2E)-Tetradecenoyl-CoA  (cytosol)
   Genes: gnl_DSMZ_unitig_0_quiver_consensus_41105_43258

29. Enoyl-CoA hydratase, EC 4.2.1.17
   H2O + H+ + Methacrylyl-CoA <=> 3-Hydroxyisobutyryl-CoA  (cytosol)
   Genes: gnl_DSMZ_unitig_0_quiver_consensus_41105_43258